One subsystem of Ectocarpus_orthofinder (natJimenez/eukaryo_methods), a genome-scale metabolic model of an organism or community that the file does not name: 31 reactions and 24 genes.

reaction | equation | compartment | EC | gene rule | PMID
L-Phenylalanine:2-oxoglutarate aminotransferase, chloroplast | Phenylpyruvate + L-Glutamate ⇌ L-Phenylalanine + 2-Oxoglutarate | chloroplast | 2.6.1.1, 2.6.1.5, 2.6.1.57 | (CBJ30455.1) or (CBN75546.1) | -
tyrosine transaminase, chloroplast | 3-(4-Hydroxyphenyl)pyruvate + L-Glutamate ⇌ L-Tyrosine + 2-Oxoglutarate | chloroplast | 2.6.1.1, 2.6.1.5, 2.6.1.57 | CBJ30455.1 | -
L-Phenylalanine:2-oxoglutarate aminotransferase, mitochondria | Phenylpyruvate + L-Glutamate ⇌ L-Phenylalanine + 2-Oxoglutarate | mitochondria | - | (CBJ30455.1) or (CBJ31983.1) | -
tyrosine transaminase, mitochondria | 3-(4-Hydroxyphenyl)pyruvate + L-Glutamate ⇌ L-Tyrosine + 2-Oxoglutarate | mitochondria | - | (CBJ30455.1) or (CBJ31983.1) | -
phenylalanine---tRNA ligase | ATP + L-Phenylalanine + tRNA(Phe) → AMP + Diphosphate + L-Phenylalanyl-tRNA(Phe) + H+ | mitochondria | - | (CBN74527.1) or (CBN77104.1) or (CBN76985.1) | -
tyrosine transaminase | 3-(4-Hydroxyphenyl)pyruvate + L-Glutamate ⇌ L-Tyrosine + 2-Oxoglutarate | cytosol | 2.6.1.1, 2.6.1.5, 2.6.1.57 | CBJ30455.1 | -
L-Phenylalanine:2-oxoglutarate aminotransferase | Phenylpyruvate + L-Glutamate ⇌ L-Phenylalanine + 2-Oxoglutarate | cytosol | - | (CBJ30455.1) or (CBN75546.1) | -
phenylalanine---tRNA ligase | ATP + L-Phenylalanine + tRNA(Phe) → AMP + Diphosphate + L-Phenylalanyl-tRNA(Phe) + H+ | cytosol | - | (CBN77104.1) or (CBN76985.1) | -
Phenylalanine-tRNA aminoacylhydrolase | L-Phenylalanyl-tRNA(Phe) + H2O → L-Phenylalanine + tRNA(Phe) | cytosol | - | (CBJ32052.1 and CBJ32054.1) or (CBN77896.1) | -
tyrosine---tRNA ligase | ATP + L-Tyrosine + tRNA(Tyr) → AMP + Diphosphate + L-Tyrosyl-tRNA(Tyr) + H+ | cytosol | - | (CBJ30608.1) or (CBN77340.1) | -
tyrosine-tRNA aminoacylhydrolase | L-Tyrosyl-tRNA(Tyr) + H2O → L-Tyrosine + tRNA(Tyr) | cytosol | - | (CBJ32052.1 and CBJ32054.1) or (CBN77896.1) | -
N-(5-Phospho-D-ribosyl)anthranilate:pyrophosphate phosphoribosyl-transferase | Anthranilate + 5-Phospho-alpha-D-ribose 1-diphosphate → N-(5-Phospho-D-ribosyl)anthranilate + Diphosphate + H+ | chloroplast | 2.4.2.18 | CBJ25579.1 | -
phosphoribosylanthranilate isomerase | N-(5-Phospho-D-ribosyl)anthranilate ⇌ 1-(2-Carboxyphenylamino)-1-deoxy-D-ribulose 5-phosphate | chloroplast | 5.3.1.24 | CBN76040.1 | -
indole-3-glycerol-phosphate synthase | 1-(2-Carboxyphenylamino)-1-deoxy-D-ribulose 5-phosphate + H+ → C'-(3-Indolyl)-glycerol 3-phosphate + CO2 + H2O | chloroplast | 4.1.1.48 | CBN76677.1 | -
3-deoxy-7-phosphoheptulonate synthase | Phosphoenolpyruvate + D-Erythrose 4-phosphate + H2O → 2-Dehydro-3-deoxy-D-arabino-heptonate 7-phosphate + Phosphate | chloroplast | 2.5.1.54 | CBN78830.1 | -
3-dehydroquinate synthase | 2-Dehydro-3-deoxy-D-arabino-heptonate 7-phosphate → 3-Dehydroquinate + Phosphate | chloroplast | 4.2.3.4 | CBN74233.1 | -
3-deydroquinate dehydratase | 3-Dehydroquinate ⇌ 3-Dehydroshikimate + H2O | chloroplast | 4.2.1.10 | CBN78053.1 | -
Shikimate dehydrogenase | 3-Dehydroshikimate + NADPH + H+ ⇌ Shikimate + NADP+ | chloroplast | 1.1.1.25, 1.1.1.282 | CBN78053.1 | -
Shikimate kinase | ATP + Shikimate → ADP + Shikimate 5-phosphate + H+ | chloroplast | 2.7.1.71 | CBN78012.1 | -
3-phosphoshikimate 1-carboxyvinyltransferase | Phosphoenolpyruvate + Shikimate 5-phosphate ⇌ Phosphate + 5-O-(1-Carboxyvinyl)-3-phosphoshikimate | chloroplast | 2.5.1.19 | CBN78624.1 | -
Chorismate synthase | 5-O-(1-Carboxyvinyl)-3-phosphoshikimate → chorismate + Phosphate | chloroplast | 4.2.3.5 | CBN80098.1 | -
Chorismate mutase | chorismate ⇌ Prephenate | chloroplast | 5.4.99.5 | CBJ48359.1 | -
L-arogenate:2-oxoglutarate aminotransferase | Prephenate + L-Glutamate → L-Arogenate + 2-Oxoglutarate + H+ | chloroplast | - | CBN75546.1 | -
L-arogenate hydro-lyase (decarboxylating; L-phenylalanine-forming) | L-Arogenate + 2 H+ → L-Phenylalanine + H2O + CO2 | chloroplast | - | CBN76762.1 | -
L-arogenate:2-oxaloacetate aminotransferase | Prephenate + L-Aspartate → L-Arogenate + Oxaloacetate + H+ | chloroplast | - | CBN75546.1 | -
Prephenate dehydratase | Prephenate + H+ → Phenylpyruvate + H2O + CO2 | cytosol | - | CBN76762.1 | -
L-arogenate:2-oxoglutarate aminotransferase | Prephenate + L-Glutamate → L-Arogenate + 2-Oxoglutarate + H+ | cytosol | - | CBN75546.1 | -
L-arogenate hydro-lyase (decarboxylating; L-phenylalanine-forming) | L-Arogenate + 2 H+ → L-Phenylalanine + H2O + CO2 | cytosol | - | CBN76762.1 | -
L-arogenate:2-oxaloacetate aminotransferase | Prephenate + L-Aspartate → L-Arogenate + Oxaloacetate + H+ | cytosol | - | CBN75546.1 | -
tryptophan---tRNA ligase | ATP + L-Tryptophan + tRNA(Trp) → AMP + Diphosphate + L-Tryptophanyl-tRNA(Trp) + H+ | cytosol | - | (CBN78295.1) or (CBJ29491.1) | -
tryptophan-tRNA aminoacylhydrolase | L-Tryptophanyl-tRNA(Trp) + H2O → L-Tryptophan + tRNA(Trp) | cytosol | - | (CBJ32052.1 and CBJ32054.1) or (CBN77896.1) | -

Subsystem: Phenylalanine, tyrosine and tryptophan biosynthesis